Path2Models BMID000000141496: Peptidoglycan biosynthesis
Organism: Leadbetterella byssophila (strain DSM 17132 / KACC 11308 / 4M15)
14 reactions and 17 genes.
The model assigns no subsystems; reactions are grouped by the KEGG pathway of their KEGG reaction, so a group may be only a fragment of its pathway. Arrows are two-way because the pipeline did not curate directions.

reaction | equation | compartment | EC | gene rule | PMID
MNXR5251_i: UDP-N-acetylmuramoyl-L-alanyl-D-glutamyl-meso-2,6-diaminoheptanedioate:D-alanyl-D-alanine ligase(ADP-forming) | H(+) + UDP-N-acetylmuramoyl-L-alanyl-D-glutamyl-6-carboxy-L-lysyl-D-alanyl-D-alanine + ADP + phosphate <-> UDP-N-acetylmuramoyl-L-alanyl-D-gamma-glutamyl-meso-2,6-diaminoheptanedioate(4-) + ATP + D-alanyl-D-alanine | intracellular | 6.3.2.10, 6.3.2.15 | Lbys_2304 or MetaCyc_GHFA_2332_MONOMER | -
MNXR614_i: D-alanine:D-alanine ligase (ADP-forming) | H(+) + D-alanyl-D-alanine + ADP + phosphate <-> 2 D-alanine zwitterion + ATP | intracellular | 6.3.2.4 | Lbys_3538 or MetaCyc_GHFA_3591_MONOMER | -
MNXR56012_i: UDP-N-acetylmuramoyl-L-alanyl-D-glutamyl-L-lysine:alanyl-D-alanine ligase (ADP-forming) | H(+) + ADP + UDP-N-acetyl-alpha-D-muramoyl-L-alanyl-gamma-D-glutamyl-L-lysyl-D-alanyl-D-alanine + phosphate <-> ATP + D-alanyl-D-alanine + UDP-N-acetylmuramoyl-L-alanyl-D-gamma-glutamyl-L-lysine(3-) | intracellular | 6.3.2.10 | Lbys_2304 | -
MNXR5186_i: UDP-N-acetylmuramoyl-L-alanyl-D-glutamate:(L)-meso-2,6-diaminoheptanedioate gamma-ligase (ADP-forming) | H(+) + UDP-N-acetylmuramoyl-L-alanyl-D-gamma-glutamyl-meso-2,6-diaminoheptanedioate(4-) + ADP + phosphate <-> ATP + meso-2,6-diaminopimelic acid dizwitterion + UDP-N-acetylmuramoyl-L-alanyl-D-glutamate(4-) | intracellular | 6.3.2.13 | Lbys_2299 or MetaCyc_GHFA_2327_MONOMER | -
MNXR5205_i: UDP-N-acetylmuramoyl-L-alanine:D-glutamate ligase(ADP-forming) | H(+) + ADP + phosphate + UDP-N-acetylmuramoyl-L-alanyl-D-glutamate(4-) <-> UDP-N-acetylmuramoyl-L-alaninate(3-) + ATP + D-glutamate | intracellular | 6.3.2.9 | MetaCyc_GHFA_2327_MONOMER | -
MNXR55986_i: UDP-N-acetylmuramate:L-alanine ligase (ADP-forming) | H(+) + UDP-N-acetylmuramoyl-L-alaninate(3-) + ADP + phosphate <-> ATP + L-alanine zwitterion + UDP-N-acetyl-alpha-D-muramate | intracellular | 6.3.2.8 | MetaCyc_GHFA_636_MONOMER | -
MNXR56251_i: UDP-N-acetylmuramate:NADP+ oxidoreductase | H(+) + NADH(2-) + UDP-N-acetyl-3-O-(1-carboxylatovinyl)-alpha-D-glucosamine <-> UDP-N-acetyl-alpha-D-muramate + NAD(+) | intracellular | 1.1.1.158 | Lbys_3111 | -
MNXR55988_i: UDP-N-acetylmuramate:NADP+ oxidoreductase | H(+) + UDP-N-acetyl-3-O-(1-carboxylatovinyl)-alpha-D-glucosamine + NADPH <-> NADP(+) + UDP-N-acetyl-alpha-D-muramate | intracellular | 1.1.1.158 | Lbys_3111 or MetaCyc_GHFA_3162_MONOMER | -
MNXR56541_i: undecaprenyl-diphosphate phosphohydrolase | H2O + Undecaprenyl diphosphate <-> H(+) + ditrans,octacis-undecaprenyl phosphate + phosphate | intracellular | 3.6.1.27 | Lbys_0061 or MetaCyc_GHFA_61_MONOMER | -
MNXR59903_i: UDPMurAc(oyl-L-Ala-D-gamma-Glu-L-Lys-D-Ala-D-Ala):undecaprenyl-phosphate phospho-N-acetylmuramoyl-pentapeptide-transferase | undecaprenyldiphosphonato-N-acetylmuramoyl-L-alanyl-D-gamma-glutamyl-L-lysyl-D-alanyl-D-alanine + UMP(2-) <-> UDP-N-acetyl-alpha-D-muramoyl-L-alanyl-gamma-D-glutamyl-L-lysyl-D-alanyl-D-alanine + ditrans,octacis-undecaprenyl phosphate | intracellular | 2.7.8.13 | Lbys_2477 | -
MNXR36199_i: UDP-N-acetylmuramoyl-L-alanyl-gamma-D-glutamyl-meso-2,6-diaminopimeloyl-D-alanyl-D-alanine:undecaprenyl-phosphate phospho-N-acetylmuramoyl-pentapeptide-transferase | UDP-N-acetylmuramoyl-L-alanyl-D-glutamyl-6-carboxy-L-lysyl-D-alanyl-D-alanine + ditrans,octacis-undecaprenyl phosphate <-> N-acetylmuramoyl-L-alanyl-D-glutamyl-meso-2,6-diaminopimelyl-D-alanyl-D-alanine-diphosphoundecaprenol + UMP(2-) | intracellular | 2.7.8.13 | Lbys_2477 or MetaCyc_GHFA_2511_MONOMER | -
MNXR55985_i: UDP-N-acetyl-D-glucosamine:undecaprenyl-diphospho-N-acetylmuramoyl-L-alanyl-gamma-D-glutamyl-meso-2,6-diaminopimeloyl-D-alanyl-D-alanine 4-beta-N-acetylglucosaminlytransferase | H(+) + N-acetylmuramoyl-L-alanyl-D-glutamyl-meso-2,6-diaminopimelyl-D-alanyl-D-alanine-diphosphoundecaprenyl-N-acetylglucosamine + UDP <-> N-acetylmuramoyl-L-alanyl-D-glutamyl-meso-2,6-diaminopimelyl-D-alanyl-D-alanine-diphosphoundecaprenol + UDP-N-acetyl-alpha-D-glucosamine(2-) | intracellular | 2.4.1.227 | Lbys_2036 or MetaCyc_GHFA_2058_MONOMER | -
MNXR55980_i: Phosphoenolpyruvate:UDP-N-acetyl-D-glucosamine 1-carboxyvinyl-transferase | UDP-N-acetyl-alpha-D-glucosamine(2-) + phosphoenolpyruvate <-> UDP-N-acetyl-3-O-(1-carboxylatovinyl)-alpha-D-glucosamine + phosphate | intracellular | 2.5.1.7 | Lbys_1769 or MetaCyc_GHFA_1790_MONOMER | -
MNXR55984_i: UDP-N-acetyl-D-glucosamine:N-acetyl-alpha-D-muramyl(oyl-L-Ala-gamma-D-Glu-L-Lys-D-Ala-D-Ala)-diphosphoundecaprenol 4-beta-N-acetylglucosaminlytransferase | H(+) + undecaprenyldiphosphonato-N-acetyl-(N-acetylglucosaminyl)muramoyl-L-alanyl-gamma-D-glutamyl-L-lysyl-D-alanyl-D-alanine + UDP <-> undecaprenyldiphosphonato-N-acetylmuramoyl-L-alanyl-D-gamma-glutamyl-L-lysyl-D-alanyl-D-alanine + UDP-N-acetyl-alpha-D-glucosamine(2-) | intracellular | 2.4.1.227 | Lbys_2036 or MetaCyc_GHFA_2058_MONOMER | -

Genes: Lbys_2304, MetaCyc_GHFA_2332_MONOMER, Lbys_2299, MetaCyc_GHFA_2327_MONOMER, Lbys_3538, MetaCyc_GHFA_3591_MONOMER, Lbys_1769, MetaCyc_GHFA_1790_MONOMER, Lbys_3111, MetaCyc_GHFA_3162_MONOMER, Lbys_0061, MetaCyc_GHFA_61_MONOMER, Lbys_2036, MetaCyc_GHFA_2058_MONOMER, Lbys_2477, MetaCyc_GHFA_2511_MONOMER, MetaCyc_GHFA_636_MONOMER